2-Oxocarboxylic acid metabolism - Rhizorhabdus dicambivorans
KEGG pathway rdi01210
Organism: Rhizorhabdus dicambivorans (Prokaryotes > Bacteria > Alphaproteobacteria > Rhizorhabdus)
Genes are placed on KEGG's reference pathway by orthology. The organism may not use every step.
Class: Pathway map

2-Oxocarboxylic acids, also called 2-oxo acids and alpha-keto acids, are the most elementary set of metabolites that includes pyruvate (2-oxopropanoate), 2-oxobutanoate, oxaloacetate (2-oxosuccinate) and 2-oxoglutarate. This diagram illustrates the architecture of chain extension and modification reaction modules for 2-oxocarboxylic acids. The chain extension module RM001 is a tricarboxylic pathway where acetyl-CoA derived carbon is used to extend the chain length by one. The chain modification modules RM002 (including RM032) and RM033, together with a reductive amination step (RC00006 or RC00036), generate basic and branched-chain amino acids, respectively. The modification module RM030 is used in the biosynthesis of glucosinolates, a class of plant secondary metabolites, for conversion to oxime followed by addition of thio-glucose moiety. Furthermore, the chain extension from 2-oxoadipate to 2-oxosuberate is followed by coenzyme B biosynthesis in methonogenic archaea.

## Valine/isoleucine biosynthesis, pyruvate => valine / 2-oxobutanoate => isoleucine (module M00019, complete in this genome)
1) Pyruvate => (S)-2-Acetolactate. (S)-2-Acetolactate + CO2 <=> 2 Pyruvate (R00226, EC 2.2.1.6). Catalysed by acetolactate synthase I/II/III large subunit: CMV14_04995, CMV14_07060, CMV14_11915, CMV14_14050, CMV14_15860, ilvB (CMV14_17565), CMV14_19575; acetolactate synthase I/III small subunit: CMV14_11910.
2) (S)-2-Acetolactate <=> 3-Hydroxy-3-methyl-2-oxobutanoic acid (R05071, EC 1.1.1.86). Catalysed by ketol-acid reductoisomerase: CMV14_11905.
3) 3-Hydroxy-3-methyl-2-oxobutanoic acid => (R)-2,3-Dihydroxy-3-methylbutanoate. (R)-2,3-Dihydroxy-3-methylbutanoate + NADP+ <=> 3-Hydroxy-3-methyl-2-oxobutanoic acid + NADPH + H+ (R04440, EC 1.1.1.86). Catalysed by ketol-acid reductoisomerase: CMV14_11905.
* Alternative to steps 2-3: (S)-2-Acetolactate => (R)-2,3-Dihydroxy-3-methylbutanoate. (R)-2,3-Dihydroxy-3-methylbutanoate + NADP+ <=> (S)-2-Acetolactate + NADPH + H+ (R04439, EC 1.1.1.86). Catalysed by ketol-acid reductoisomerase: CMV14_11905.
4) (R)-2,3-Dihydroxy-3-methylbutanoate => 3-Methyl-2-oxobutanoic acid. (R)-2,3-Dihydroxy-3-methylbutanoate <=> 3-Methyl-2-oxobutanoic acid + H2O (R04441, EC 4.2.1.9). Catalysed by dihydroxy-acid dehydratase: CMV14_09745, CMV14_15275.
5) 3-Methyl-2-oxobutanoic acid <=> L-Valine. L-Valine + 2-Oxoglutarate <=> 3-Methyl-2-oxobutanoic acid + L-Glutamate (R01214, EC 2.6.1.42). Catalysed by branched-chain amino acid aminotransferase: CMV14_06565.
6) New starting compound: 2-Oxobutanoate => (S)-2-Aceto-2-hydroxybutanoate. Pyruvate + 2-Oxobutanoate <=> (S)-2-Aceto-2-hydroxybutanoate + CO2 (R08648, EC 2.2.1.6). Catalysed by acetolactate synthase I/II/III large subunit: CMV14_04995, CMV14_07060, CMV14_11915, CMV14_14050, CMV14_15860, ilvB, CMV14_19575; acetolactate synthase I/III small subunit: CMV14_11910.
7) (S)-2-Aceto-2-hydroxybutanoate <=> (R)-3-Hydroxy-3-methyl-2-oxopentanoate (R05069, EC 1.1.1.86). Catalysed by ketol-acid reductoisomerase: CMV14_11905.
8) (R)-3-Hydroxy-3-methyl-2-oxopentanoate => (R)-2,3-Dihydroxy-3-methylpentanoate. (R)-2,3-Dihydroxy-3-methylpentanoate + NADP+ <=> (R)-3-Hydroxy-3-methyl-2-oxopentanoate + NADPH + H+ (R05068, EC 1.1.1.86). Catalysed by ketol-acid reductoisomerase: CMV14_11905.
9) (R)-2,3-Dihydroxy-3-methylpentanoate => (S)-3-Methyl-2-oxopentanoic acid. (R)-2,3-Dihydroxy-3-methylpentanoate <=> (S)-3-Methyl-2-oxopentanoic acid + H2O (R05070, EC 4.2.1.9). Catalysed by dihydroxy-acid dehydratase: CMV14_09745, CMV14_15275.
10) (S)-3-Methyl-2-oxopentanoic acid <=> L-Isoleucine. L-Isoleucine + 2-Oxoglutarate <=> (S)-3-Methyl-2-oxopentanoic acid + L-Glutamate (R02199, EC 2.6.1.42). Catalysed by branched-chain amino acid aminotransferase: CMV14_06565.

## Citrate cycle, first carbon oxidation, oxaloacetate => 2-oxoglutarate (module M00010, complete in this genome)
1) Oxaloacetate + Acetyl-CoA => Citrate. Citrate + CoA <=> Acetyl-CoA + H2O + Oxaloacetate (R00351, EC 2.3.3.1). Catalysed by citrate synthase: gltA (CMV14_00460).
2) Citrate => Isocitrate. Citrate <=> cis-Aconitate + H2O (R01325, EC 4.2.1.3). Catalysed by aconitate hydratase: acnA (CMV14_01305); aconitate hydratase 2 / 2-methylisocitrate dehydratase: CMV14_01300. Then: Isocitrate <=> cis-Aconitate + H2O (R01900, EC 4.2.1.3). Catalysed by aconitate hydratase: acnA; aconitate hydratase 2 / 2-methylisocitrate dehydratase: CMV14_01300. Alternatively: Citrate <=> Isocitrate (R01324, EC 4.2.1.3). Catalysed by aconitate hydratase: acnA; aconitate hydratase 2 / 2-methylisocitrate dehydratase: CMV14_01300.
3) Isocitrate => 2-Oxoglutarate. Isocitrate + NADP+ <=> Oxalosuccinate + NADPH + H+ (R01899, EC 1.1.1.42). Catalysed by isocitrate dehydrogenase: CMV14_13475. Then: Oxalosuccinate <=> 2-Oxoglutarate + CO2 (R00268, EC 1.1.1.42). Catalysed by isocitrate dehydrogenase: CMV14_13475. Alternatively: Isocitrate + NADP+ <=> 2-Oxoglutarate + CO2 + NADPH + H+ (R00267, EC 1.1.1.42). Catalysed by isocitrate dehydrogenase: CMV14_13475.

## Ornithine biosynthesis, glutamate => ornithine (module M00028, complete in this genome)
1) L-Glutamate => N-Acetyl-L-glutamate. Acetyl-CoA + L-Glutamate <=> CoA + N-Acetyl-L-glutamate (R00259, EC 2.3.1.1). Catalysed by glutamate N-acetyltransferase / amino-acid N-acetyltransferase: CMV14_02540.
2) N-Acetyl-L-glutamate => N-Acetyl-L-glutamate 5-phosphate. ATP + N-Acetyl-L-glutamate <=> ADP + N-Acetyl-L-glutamate 5-phosphate (R02649, EC 2.7.2.8). Catalysed by acetylglutamate kinase: argB (CMV14_02250).
3) N-Acetyl-L-glutamate 5-phosphate => N-Acetyl-L-glutamate 5-semialdehyde. N-Acetyl-L-glutamate 5-semialdehyde + Orthophosphate + NADP+ <=> N-Acetyl-L-glutamate 5-phosphate + NADPH + H+ (R03443, EC 1.2.1.38). Catalysed by N-acetyl-gamma-glutamyl-phosphate reductase: argC (CMV14_11475).
4) N-Acetyl-L-glutamate 5-semialdehyde => N-Acetylornithine. N-Acetylornithine + 2-Oxoglutarate <=> N-Acetyl-L-glutamate 5-semialdehyde + L-Glutamate (R02283, EC 2.6.1.11). Catalysed by acetylornithine/N-succinyldiaminopimelate aminotransferase: CMV14_07705.
5) N-Acetylornithine => L-Ornithine. N-Acetylornithine + L-Glutamate <=> L-Ornithine + N-Acetyl-L-glutamate (R02282, EC 2.3.1.35). Catalysed by glutamate N-acetyltransferase / amino-acid N-acetyltransferase: CMV14_02540.

## Leucine biosynthesis, 2-oxoisovalerate => 2-oxoisocaproate (module M00432, complete in this genome)
1) 3-Methyl-2-oxobutanoic acid + Acetyl-CoA => alpha-Isopropylmalate. alpha-Isopropylmalate + CoA <=> Acetyl-CoA + 3-Methyl-2-oxobutanoic acid + H2O (R01213, EC 2.3.3.13). Catalysed by 2-isopropylmalate synthase: CMV14_12190.
2) alpha-Isopropylmalate => (2R,3S)-3-Isopropylmalate. alpha-Isopropylmalate <=> 2-Isopropylmaleate + H2O (R03968, EC 4.2.1.33). Catalysed by 3-isopropylmalate/(R)-2-methylmalate dehydratase large subunit: CMV14_16700, leuC (CMV14_16990); 3-isopropylmalate/(R)-2-methylmalate dehydratase small subunit: CMV14_16695, leuD (CMV14_16980). Then: (2R,3S)-3-Isopropylmalate <=> 2-Isopropylmaleate + H2O (R04001, EC 4.2.1.33). Catalysed by 3-isopropylmalate/(R)-2-methylmalate dehydratase large subunit: CMV14_16700, leuC; 3-isopropylmalate/(R)-2-methylmalate dehydratase small subunit: CMV14_16695, leuD.
3) (2R,3S)-3-Isopropylmalate => 4-Methyl-2-oxopentanoate. (2R,3S)-3-Isopropylmalate + NAD+ <=> (2S)-2-Isopropyl-3-oxosuccinate + NADH + H+ (R04426, EC 1.1.1.85). Catalysed by 3-isopropylmalate dehydrogenase: leuB (CMV14_17740). Then: 4-Methyl-2-oxopentanoate + CO2 <=> (2S)-2-Isopropyl-3-oxosuccinate (R01652). Non-enzymatic.

## Isoleucine biosynthesis, pyruvate => 2-oxobutanoate (module M00535, partly present)
1) Pyruvate => (R)-2-Methylmalate. Reaction R07399. No gene is listed for this step.
2) (R)-2-Methylmalate => 2-Methylmaleate. (R)-2-Methylmalate <=> 2-Methylmaleate + H2O (R03896, EC 4.2.1.35). Catalysed by 3-isopropylmalate/(R)-2-methylmalate dehydratase large subunit: CMV14_16700, leuC; 3-isopropylmalate/(R)-2-methylmalate dehydratase small subunit: CMV14_16695, leuD.
3) 2-Methylmaleate => D-erythro-3-Methylmalate. 2-Methylmaleate + H2O <=> D-erythro-3-Methylmalate (R03898, EC 4.2.1.35). Catalysed by 3-isopropylmalate/(R)-2-methylmalate dehydratase large subunit: CMV14_16700, leuC; 3-isopropylmalate/(R)-2-methylmalate dehydratase small subunit: CMV14_16695, leuD.
4) D-erythro-3-Methylmalate => 2-Oxobutanoate. 2-Oxobutanoate + CO2 + NADH + H+ <=> D-erythro-3-Methylmalate + NAD+ (R00994, EC 1.1.1.85). Catalysed by 3-isopropylmalate dehydrogenase: leuB.

## Further reactions
* L-Aspartate => 4-Phospho-L-aspartate. ATP + L-Aspartate <=> ADP + 4-Phospho-L-aspartate (R00480, EC 2.7.2.4). Catalysed by aspartate kinase: CMV14_17695.
* 4-Phospho-L-aspartate => L-Aspartate 4-semialdehyde. L-Aspartate 4-semialdehyde + Orthophosphate + NADP+ <=> 4-Phospho-L-aspartate + NADPH + H+ (R02291, EC 1.2.1.11). Catalysed by aspartate-semialdehyde dehydrogenase: CMV14_02420.
* Links 2-Oxoglutarate + L-Phenylalanine and L-Glutamate + Phenylpyruvate. L-Phenylalanine + 2-Oxoglutarate <=> Phenylpyruvate + L-Glutamate (R00694, EC 2.6.1.1). Catalysed by aspartate aminotransferase: CMV14_20840, CMV14_21665.
* Links 2-Oxoglutarate + L-Tyrosine and L-Glutamate + 3-(4-Hydroxyphenyl)pyruvate. L-Tyrosine + 2-Oxoglutarate <=> 3-(4-Hydroxyphenyl)pyruvate + L-Glutamate (R00734, EC 2.6.1.1). Catalysed by aspartate aminotransferase: CMV14_20840, CMV14_21665.
* 2-Oxoglutarate => Succinyl-CoA. 2 Reduced ferredoxin + Succinyl-CoA + CO2 + 2 H+ <=> 2 Oxidized ferredoxin + 2-Oxoglutarate + CoA (R01197, EC 1.2.7.11, 1.2.7.3). Catalysed by 2-oxoglutarate/2-oxoacid ferredoxin oxidoreductase subunit alpha: CMV14_00340; 2-oxoglutarate/2-oxoacid ferredoxin oxidoreductase subunit beta: CMV14_00335.
* 2-Oxoglutarate => Succinyl-CoA. 2-Oxoglutarate + CoA + NAD+ <=> Succinyl-CoA + CO2 + NADH + H+ (R08549, EC 1.2.1.105). Catalysed by 2-oxoglutarate dehydrogenase E1 component: sucA (CMV14_08440); dihydrolipoyl dehydrogenase: lpdA (CMV14_07915), lpdA (CMV14_08450); 2-oxoglutarate dehydrogenase E2 component (dihydrolipoamide succinyltransferase): CMV14_08445.
* 2-Oxoadipate => Glutaryl-CoA. 2-Oxoadipate + CoA + NAD+ <=> Glutaryl-CoA + CO2 + NADH + H+ (R01933, EC 1.2.1.-). Catalysed by dihydrolipoyl dehydrogenase: lpdA; 2-oxoglutarate dehydrogenase E2 component (dihydrolipoamide succinyltransferase): CMV14_08445.
* Pyruvate => Acetyl-CoA. Pyruvate + CoA + NAD+ <=> Acetyl-CoA + CO2 + NADH + H+ (R00209, EC 1.2.1.104). Catalysed by pyruvate dehydrogenase E1 component subunit alpha: pdhA (CMV14_08925); pyruvate dehydrogenase E1 component subunit beta: CMV14_08920; pyruvate dehydrogenase E1 component: CMV14_09570; dihydrolipoyl dehydrogenase: lpdA; pyruvate dehydrogenase E2 component (dihydrolipoyllysine-residue acetyltransferase): CMV14_07905.
* Pyruvate => Acetyl-CoA. 2 Reduced ferredoxin + Acetyl-CoA + CO2 + 2 H+ <=> 2 Oxidized ferredoxin + Pyruvate + CoA (R01196, EC 1.2.7.11). Catalysed by 2-oxoglutarate/2-oxoacid ferredoxin oxidoreductase subunit alpha: CMV14_00340; 2-oxoglutarate/2-oxoacid ferredoxin oxidoreductase subunit beta: CMV14_00335.
* 3-Methyl-2-oxobutanoic acid => 2-Methylpropanoyl-CoA. 3-Methyl-2-oxobutanoic acid + CoA + NAD+ <=> 2-Methylpropanoyl-CoA + CO2 + NADH + H+ (R01210, EC 1.2.1.25). Catalysed by 2-oxoisovalerate dehydrogenase E1 component subunit alpha: CMV14_04270; 2-oxoisovalerate dehydrogenase E1 component subunit beta: CMV14_04275; dihydrolipoyl dehydrogenase: lpdA; 2-oxoisovalerate dehydrogenase E2 component (dihydrolipoyl transacylase): CMV14_04280; 2-oxoisovalerate dehydrogenase E1 component: CMV14_10075, CMV14_16810.
* 2-Oxobutanoate <=> (S)-2-Aminobutanoate. (S)-2-Aminobutanoate + 2-Oxoglutarate <=> 2-Oxobutanoate + L-Glutamate (R10991, EC 2.6.1.42). Catalysed by branched-chain amino acid aminotransferase: CMV14_06565.
* (S)-3-Methyl-2-oxopentanoic acid => (S)-2-Methylbutanoyl-CoA. (S)-3-Methyl-2-oxopentanoic acid + CoA + NAD+ <=> (S)-2-Methylbutanoyl-CoA + CO2 + NADH + H+ (R03171, EC 1.2.1.25). Catalysed by 2-oxoisovalerate dehydrogenase E1 component subunit alpha: CMV14_04270; 2-oxoisovalerate dehydrogenase E1 component subunit beta: CMV14_04275; dihydrolipoyl dehydrogenase: lpdA; 2-oxoisovalerate dehydrogenase E2 component (dihydrolipoyl transacylase): CMV14_04280; 2-oxoisovalerate dehydrogenase E1 component: CMV14_10075, CMV14_16810.
* Oxaloacetate <=> L-Aspartate. L-Aspartate + 2-Oxoglutarate <=> Oxaloacetate + L-Glutamate (R00355, EC 2.6.1.1). Catalysed by aspartate aminotransferase: CMV14_20840, CMV14_21665.
* alpha-Isopropylmalate => (2R,3S)-3-Isopropylmalate. (2R,3S)-3-Isopropylmalate <=> alpha-Isopropylmalate (R10170, EC 4.2.1.33). Catalysed by 3-isopropylmalate/(R)-2-methylmalate dehydratase large subunit: CMV14_16700, leuC; 3-isopropylmalate/(R)-2-methylmalate dehydratase small subunit: CMV14_16695, leuD.
* (2R,3S)-3-Isopropylmalate => 4-Methyl-2-oxopentanoate. (2R,3S)-3-Isopropylmalate + NAD+ <=> 4-Methyl-2-oxopentanoate + CO2 + NADH + H+ (R10052, EC 1.1.1.85). Catalysed by 3-isopropylmalate dehydrogenase: leuB.
* 4-Methyl-2-oxopentanoate <=> L-Leucine. L-Leucine + 2-Oxoglutarate <=> 4-Methyl-2-oxopentanoate + L-Glutamate (R01090, EC 2.6.1.42). Catalysed by branched-chain amino acid aminotransferase: CMV14_06565.
* 4-Methyl-2-oxopentanoate => 3-Methylbutanoyl-CoA. 4-Methyl-2-oxopentanoate + CoA + NAD+ <=> 3-Methylbutanoyl-CoA + CO2 + NADH + H+ (R01651, EC 1.2.1.25). Catalysed by 2-oxoisovalerate dehydrogenase E1 component subunit alpha: CMV14_04270; 2-oxoisovalerate dehydrogenase E1 component subunit beta: CMV14_04275; dihydrolipoyl dehydrogenase: lpdA; 2-oxoisovalerate dehydrogenase E2 component (dihydrolipoyl transacylase): CMV14_04280; 2-oxoisovalerate dehydrogenase E1 component: CMV14_10075, CMV14_16810.
* 2-(2'-Methylthio)ethylmalic acid <=> 3-(2'-Methylthio)ethylmalic acid (R08620, EC 4.2.1.170). Catalysed by 3-isopropylmalate/(R)-2-methylmalate dehydratase large subunit: CMV14_16700, leuC.
* Links 2-Oxo-5-methylthiopentanoic acid and Homomethionine. 2-Oxo-5-methylthiopentanoic acid + L-Amino acid <=> Homomethionine + 2-Oxo acid (R08622, EC 2.6.1.-). Catalysed by branched-chain amino acid aminotransferase: CMV14_06565.
* 2-(3'-Methylthio)propylmalic acid <=> 3-(3'-Methylthio)propylmalic acid (R08624, EC 4.2.1.170). Catalysed by 3-isopropylmalate/(R)-2-methylmalate dehydratase large subunit: CMV14_16700, leuC.
* Links 2-Oxo-6-methylthiohexanoic acid and Dihomomethionine. 2-Oxo-6-methylthiohexanoic acid + L-Amino acid <=> Dihomomethionine + 2-Oxo acid (R08626, EC 2.6.1.-). Catalysed by branched-chain amino acid aminotransferase: CMV14_06565.
* 2-(4'-Methylthio)butylmalic acid <=> 3-(4'-Methylthio)butylmalic acid (R08628, EC 4.2.1.170). Catalysed by 3-isopropylmalate/(R)-2-methylmalate dehydratase large subunit: CMV14_16700, leuC.
* 2-(5'-Methylthio)pentylmalic acid <=> 3-(5'-Methylthio)pentylmalic acid (R08634, EC 4.2.1.170). Catalysed by 3-isopropylmalate/(R)-2-methylmalate dehydratase large subunit: CMV14_16700, leuC.
* 2-(6'-Methylthio)hexylmalic acid <=> 3-(6'-Methylthio)hexylmalic acid (R08641, EC 4.2.1.170). Catalysed by 3-isopropylmalate/(R)-2-methylmalate dehydratase large subunit: CMV14_16700, leuC.
* 2-(7'-Methylthio)heptylmalic acid <=> 3-(7'-Methylthio)heptylmalic acid (R08645, EC 4.2.1.170). Catalysed by 3-isopropylmalate/(R)-2-methylmalate dehydratase large subunit: CMV14_16700, leuC.

## Modules complete in this genome
* Valine/isoleucine biosynthesis, pyruvate => valine / 2-oxobutanoate => isoleucine (M00019)
* Ornithine biosynthesis, glutamate => ornithine (M00028)
* Citrate cycle, first carbon oxidation, oxaloacetate => 2-oxoglutarate (M00010)
* Citrate cycle, second carbon oxidation, 2-oxoglutarate => oxaloacetate (M00011)
* Leucine biosynthesis, 2-oxoisovalerate => 2-oxoisocaproate (M00432)
* Pyruvate oxidation, pyruvate => acetyl-CoA (M00307)

## Related pathways
* Citrate cycle (TCA cycle); Arginine biosynthesis; Alanine, aspartate and glutamate metabolism; Glycine, serine and threonine metabolism; Cysteine and methionine metabolism; Valine, leucine and isoleucine biosynthesis; Lysine biosynthesis; Lysine degradation; Pyruvate metabolism; Propanoate metabolism; Methane metabolism
